One subsystem of AGORA2 Shigella sonnei str Moseley, a genome-scale metabolic model of Shigella sonnei str Moseley, version 2.01: 177 reactions and 26 genes (part 1 of 2).

- 14-methyl-hexa-decanoyl-ACP + CoA <=> acyl carrier protein + fa12coa,Anteiso-C17:0 CoA Anteisoheptadecanoyl-CoA in the cytosol. 14-methyl-hexa-decanoyl-ACP[acyl-carrier-protein] transferase (EC 2.3.1.180), encoded by BE03_RS17375.
- 2-methylbutanoyl-CoA(4-) + acyl carrier protein <=> 2-methylbutanoyl-ACP,2-methylbutyryl-ACP + CoA in the cytosol. 2-methylbutanoyl-CoA[acyl-carrier-protein] transferase (EC 2.3.1.180), encoded by BE03_RS17375.
- 12-methyl-tetra-decanoyl-ACP + CoA <=> acyl carrier protein + fa4coa,Anteiso-C15:0 CoA Anteisopentadecanoyl-CoA in the cytosol. 12-methyl-tetra-decanoyl-ACP[acyl-carrier-protein] transferase (EC 2.3.1.180), encoded by BE03_RS17375.
- acyl carrier protein + isobutyryl-CoA(4-) <=> 2-methylpropionyl-ACP,isobutyryl-ACP + CoA in the cytosol. 2-methylpropionyl-CoA[acyl-carrier-protein] transferase (EC 2.3.1.180), encoded by BE03_RS17375.
- 14-methyl-pentadecanoyl-ACP + CoA <=> acyl carrier protein + fa6coa,Iso-C16:0 CoA Isohexadecanoyl-CoA in the cytosol. 14-methyl-pentadecanoyl-ACP[acyl-carrier-protein] transferase (EC 2.3.1.180), encoded by BE03_RS17375.
- 15-methyl-hexa-decanoyl-ACP + CoA <=> acyl carrier protein + fa11coa, Iso-C17:0 CoA Isoheptadecanoyl-CoA in the cytosol. 15-methyl-hexa-decanoyl-ACP[acyl-carrier-protein] transferase (EC 2.3.1.180), encoded by BE03_RS17375.
- 13-methyl-tetra-decanoyl-ACP + CoA <=> acyl carrier protein + fa3coa,Iso-C15:0 CoA Isopentadecanoyl-CoA in the cytosol. 13-methyl-tetra-decanoyl-ACP[acyl-carrier-protein] transferase (EC 2.3.1.180), encoded by BE03_RS17375.
- 12-methyl-tridecanoyl-ACP + CoA <=> acyl carrier protein + fa1coa,Iso-C14:0 CoA Isotetradecanoyl-CoA in the cytosol. 12-methyl-tridecanoyl-ACP[acyl-carrier-protein] transferase (EC 2.3.1.180), encoded by BE03_RS17375.
- acyl carrier protein + Isovaleryl-CoA <=> 3-methylbutanoyl-ACP,isovaleryl-ACP + CoA in the cytosol. 3-methylbutanoyl-CoA[acyl-carrier-protein] transferase (EC 2.3.1.180), encoded by BE03_RS17375.
- CoA + Palmitoyl-ACP (n-C16:0ACP) <=> acyl carrier protein + Palmitoyl-CoA (n-C16:0CoA) in the cytosol. hexadecanoyl-ACP[acyl-carrier-protein] transferase (EC 2.3.1.180), encoded by BE03_RS17375.
- CoA + Octadecanoyl-ACP (n-C18:0ACP) <=> acyl carrier protein + Stearoyl-CoA (n-C18:0CoA) in the cytosol. stearyl-ACP[acyl-carrier-protein] transferase (EC 2.3.1.180), encoded by BE03_RS17375.
- CoA + Myristoyl-ACP (n-C14:0ACP) <=> acyl carrier protein + Tetradecanoyl-CoA (n-C14:0CoA) in the cytosol. tetradecanoyl-ACP[acyl-carrier-protein] transferase (EC 2.3.1.180), encoded by BE03_RS17375.
- Glycerol 3-phosphate + H+ + fa1coa,Iso-C14:0 CoA Isotetradecanoyl-CoA => 1-isotetradecanoyl-sn-glycerol 3-phosphate (12-methyl-tridecanoyl, iso-C14) + CoA in the cytosol. isotetradecanoyl-glycerol-3-phosphate O-acyltransferase (EC 2.3.1.15), encoded by BE03_RS01245 or (BE03_RS06790 and BE03_RS17385).
- Glycerol 3-phosphate + H+ + fa3coa,Iso-C15:0 CoA Isopentadecanoyl-CoA => 1-isopentadecanoyl-sn-glycerol 3-phosphate (13-methyl-tetradecanoyl, iso-C15) + CoA in the cytosol. isopentadecanoyl-glycerol-3-phosphate O-acyltransferase (EC 2.3.1.15), encoded by BE03_RS01245 or (BE03_RS17385 and BE03_RS06790).
- 1-isoheptadecanoyl-sn-glycerol 3-phosphate (15-methyl-hexadecanoyl, iso-C17) + fa11coa, Iso-C17:0 CoA Isoheptadecanoyl-CoA => CoA + 1,2-diisoheptadecanoyl-sn-glycerol 3-phosphate (15-methyl-hexadecanoyl, iso-C17) in the cytosol. isoheptadecanoyl-1-acylglycerol-3-phosphate O-acyltransferase (EC 2.3.1.51), no gene assigned.
- CTP + H+ + 1,2-diisoheptadecanoyl-sn-glycerol 3-phosphate (15-methyl-hexadecanoyl, iso-C17) => CDP-1,2-diisoheptadecanoylglycerol (15-methyl-hexadecanoyl, iso-C17) + Diphosphate in the cytosol. isoheptadecanoyl-phosphatidate cytidylyltransferase (EC 2.7.7.41), encoded by BE03_RS21945 or BE03_RS13970.
- CDP-1,2-diisoheptadecanoylglycerol (15-methyl-hexadecanoyl, iso-C17) + Glycerol 3-phosphate => CMP + H+ + Phosphatidylglycerophosphate (15-methyl-hexadecanoyl, iso-C17) in the cytosol. isoheptadecanoyl-CDPdiacylglycerolsn-glycerol-3-phosphate 3-phosphatidyltransferase (EC 2.7.8.5), encoded by BE03_RS16915.
- H2O + Phosphatidylglycerophosphate (15-methyl-hexadecanoyl, iso-C17) => Phosphatidylglycerol (15-methyl-hexadecanoyl, iso-C17) + phosphate in the cytosol. isoheptadecanoyl-Phosphatidylglycerophosphate phosphohydrolase (EC 3.1.3.27), encoded by BE03_RS20880 or BE03_RS13400.
- 2 Phosphatidylglycerol (15-methyl-hexadecanoyl, iso-C17) <=> cardiolipin (15-methyl-hexadecanoyl, iso-C17) + Glycerol in the cytosol. isoheptadecanoyl-cardiolipin synthase (EC 2.7.8.-), encoded by BE03_RS19040 or BE03_RS12975.
- 2 Phosphatidylglycerol (ditetradecanoyl, n-C14:0) <=> cardiolipin (tetratetradecanoyl, n-C14:0) + Glycerol in the cytosol. myristoyl-cardiolipin synthase (EC 2.7.8.-), encoded by BE03_RS19040 or BE03_RS12975.
- 2 Phosphatidylglycerol (dihexadecanoyl, n-C16:0) <=> cardiolipin (tetrahexadecanoyl, n-C16:0) + Glycerol in the cytosol. palmitoyl-cardiolipin synthase (EC 2.7.8.-), encoded by BE03_RS12975 or BE03_RS19040.
- 2 Phosphatidylglycerol (dioctadecanoyl, n-C18:0) <=> cardiolipin (tetraoctadecanoyl, n-C18:0) + Glycerol in the cytosol. stearoyl-cardiolipin synthase (EC 2.7.8.-), encoded by BE03_RS12975 or BE03_RS19040.
- 2 Phosphatidylglycerol (12-methyl-tetradecanoyl, anteiso-C15) <=> cardiolipin (12-methyl-tetradecanoyl, anteiso-C15) + Glycerol in the cytosol. anteisopentadecanoyl-cardiolipin synthase (EC 2.7.8.-), encoded by BE03_RS12975 or BE03_RS19040.
- 2 Phosphatidylglycerol (14-methyl-hexadecanoyl, anteiso-C17) <=> cardiolipin (14-methyl-hexadecanoyl, anteiso-C17) + Glycerol in the cytosol. anteisoheptadecanoyl-cardiolipin synthase (EC 2.7.8.-), encoded by BE03_RS19040 or BE03_RS12975.
- 2 Phosphatidylglycerol (12-methyltridecanoyl, iso-C14) <=> cardiolipin (12-methyl-tridecanoyl, iso-C14) + Glycerol in the cytosol. isotetradecanoyl-cardiolipin synthase (EC 2.7.8.-), encoded by BE03_RS12975 or BE03_RS19040.
- 2 Phosphatidylglycerol (13-methyltetradecanoyl, iso-C15) <=> cardiolipin (13-methyl-tetradecanoyl, iso-C15) + Glycerol in the cytosol. isopentadecanoyl-cardiolipin synthase (EC 2.7.8.-), encoded by BE03_RS19040 or BE03_RS12975.
- 2 Phosphatidylglycerol (14-methylpentadecanoyl, iso-C16) <=> cardiolipin (14-methyl-pentadecanoyl, iso-C16) + Glycerol in the cytosol. isohexadecanoyl-cardiolipin synthase (EC 2.7.8.-), encoded by BE03_RS19040 or BE03_RS12975.
- Glycerol + NAD+ => glycerone + H+ + NADH in the cytosol. Glycerol dehydrogenase (EC 1.1.1.6), encoded by BE03_RS20130 or BE03_RS01985.
- ATP + Glycerol => ADP + Glycerol 3-phosphate + H+ in the cytosol. Glycerol Kinase (EC 2.7.1.30), encoded by BE03_RS02110.
- Dodecanoyl-ACP (n-C12:0ACP) + Glycerol 3-phosphate => 1-acyl-sn-glycerol 3-phosphate(2-) + acyl carrier protein in the cytosol. glycerol-3-phosphate acyltransferase (C12:0) (EC 2.3.1.15), encoded by BE03_RS01245 or (BE03_RS17385 and BE03_RS06790).
- 1-acyl-sn-glycerol 3-phosphate(2-) + H2O => laurate + Glycerol 3-phosphate + H+ in the cytosol. Lysophospholipase L1 (2-acylglycerophosphotidate, n-C12:0) (EC 3.1.1.5), encoded by BE03_RS02815.
- Glycerol 3-phosphate + Myristoyl-ACP (n-C14:0ACP) => 1-tetradecanoyl-sn-glycerol 3-phosphate + acyl carrier protein in the cytosol. glycerol-3-phosphate acyltransferase (C14:0) (EC 2.3.1.15), encoded by BE03_RS01245 or (BE03_RS17385 and BE03_RS06790).
- 1-tetradecanoyl-sn-glycerol 3-phosphate + H2O => Glycerol 3-phosphate + H+ + tetradecanoate (n-C14:0) in the cytosol. Lysophospholipase L1 (2-acylglycerophosphotidate, n-C14:0) (EC 3.1.1.5), encoded by BE03_RS02815.
- Glycerol 3-phosphate + cis-tetradec-7-enoyl-[acyl-carrier protein] (n-C14:1) => 1-tetradec-7-enoyl-sn-glycerol 3-phosphate + acyl carrier protein in the cytosol. glycerol-3-phosphate acyltransferase (C14:1) (EC 2.3.1.15), encoded by BE03_RS01245 or (BE03_RS06790 and BE03_RS17385).
- 1-tetradec-7-enoyl-sn-glycerol 3-phosphate + H2O => Glycerol 3-phosphate + H+ + tetradecenoate (n-C14:1) in the cytosol. Lysophospholipase L1 (2-acylglycerophosphotidate, n-C14:1) (EC 3.1.1.5), encoded by BE03_RS02815.
- Glycerol 3-phosphate + Palmitoyl-ACP (n-C16:0ACP) => 1-hexadecanoyl-sn-glycerol 3-phosphate + acyl carrier protein in the cytosol. glycerol-3-phosphate acyltransferase (C16:0) (EC 2.3.1.15), encoded by BE03_RS01245 or (BE03_RS06790 and BE03_RS17385).
- 1-hexadecanoyl-sn-glycerol 3-phosphate + H2O => Glycerol 3-phosphate + H+ + Hexadecanoate (n-C16:0) in the cytosol. Lysophospholipase L1 (2-acylglycerophosphotidate, n-C16:0) (EC 3.1.1.5), encoded by BE03_RS02815.
- Glycerol 3-phosphate + cis-hexadec-9-enoyl-[acyl-carrier protein] (n-C16:1) => 1-hexadec-9-enoyl-sn-glycerol 3-phosphate + acyl carrier protein in the cytosol. glycerol-3-phosphate acyltransferase (C16:1) (EC 2.3.1.15), encoded by BE03_RS01245 or (BE03_RS17385 and BE03_RS06790).
- 1-hexadec-9-enoyl-sn-glycerol 3-phosphate + H2O => Glycerol 3-phosphate + H+ + Hexadecenoate (n-C16:1) in the cytosol. Lysophospholipase L1 (2-acylglycerophosphotidate, n-C16:1) (EC 3.1.1.5), encoded by BE03_RS02815.
- Glycerol 3-phosphate + Octadecanoyl-ACP (n-C18:0ACP) => 1-octadecanoyl-sn-glycerol 3-phosphate + acyl carrier protein in the cytosol. glycerol-3-phosphate acyltransferase (C18:0) (EC 2.3.1.15), encoded by BE03_RS01245 or (BE03_RS17385 and BE03_RS06790).
- 1-octadecanoyl-sn-glycerol 3-phosphate + Octadecanoyl-ACP (n-C18:0ACP) => acyl carrier protein + 1,2-dioctadecanoyl-sn-glycerol 3-phosphate in the cytosol. 1-octadecanoyl-sn-glycerol 3-phosphate O-acyltransferase (n-C18:0) (EC 2.3.1.51), no gene assigned.
- CTP + H+ + 1,2-dioctadecanoyl-sn-glycerol 3-phosphate => CDP-1,2-dioctadecanoylglycerol + Diphosphate in the cytosol. CDP-diacylglycerol synthetase (n-C18:0) (EC 2.7.7.41), encoded by BE03_RS13970 or BE03_RS21945.
- CDP-1,2-dioctadecanoylglycerol + H2O => CMP + 2 H+ + 1,2-dioctadecanoyl-sn-glycerol 3-phosphate in the cytosol. CDP-Diacylglycerol pyrophostatase (n-C18:0) (EC 3.6.1.26), encoded by BE03_RS02150.
- CDP-1,2-dioctadecanoylglycerol + Glycerol 3-phosphate => CMP + H+ + Phosphatidylglycerophosphate (dioctadecanoyl, n-C18:0) in the cytosol. Phosphatidylglycerol synthase (n-C18:0) (EC 2.7.8.5), encoded by BE03_RS16915.
- H2O + Phosphatidylglycerophosphate (dioctadecanoyl, n-C18:0) => Phosphatidylglycerol (dioctadecanoyl, n-C18:0) + phosphate in the cytosol. phosphatidylglycerol phosphate phosphatase (n-C18:0) (EC 3.1.3.27), encoded by BE03_RS20880 or BE03_RS13400.
- CDP-1,2-dioctadecanoylglycerol + L-serine => CMP + H+ + phosphatidylserine (dioctadecanoyl, n-C18:0) in the cytosol. Phosphatidylserine syntase (n-C18:0) (EC 2.7.8.8), encoded by BE03_RS09265.
- H+ + phosphatidylserine (dioctadecanoyl, n-C18:0) => CO2 + phosphatidylethanolamine (dioctadecanoyl, n-C18:0) in the cytosol. Phosphatidylserine decarboxylase (n-C18:0) (EC 4.1.1.65), encoded by BE03_RS00610.
- 1-octadecanoyl-sn-glycerol 3-phosphate + H2O => Glycerol 3-phosphate + H+ + octadecanoate (n-C18:0) in the cytosol. Lysophospholipase L1 (2-acylglycerophosphotidate, n-C18:0) (EC 3.1.1.5), encoded by BE03_RS02815.
- Glycerol 3-phosphate + cis-octadec-11-enoyl-[acyl-carrier protein] (n-C18:1) => 1-octadec-11-enoyl-sn-glycerol 3-phosphate + acyl carrier protein in the cytosol. glycerol-3-phosphate acyltransferase (C18:1) (EC 2.3.1.15), encoded by BE03_RS01245 or (BE03_RS06790 and BE03_RS17385).
- 1-octadec-11-enoyl-sn-glycerol 3-phosphate + H2O => Glycerol 3-phosphate + H+ + octadecenoate (n-C18:1) in the cytosol. Lysophospholipase L1 (2-acylglycerophosphotidate, n-C18:1) (EC 3.1.1.5), encoded by BE03_RS02815.
- fa4coa,Anteiso-C15:0 CoA Anteisopentadecanoyl-CoA + Glycerol 3-phosphate + H+ => 1-anteisopentadecanoyl-sn-glycerol 3-phosphate (12-methyl-tetradecanoyl, anteiso-C15) + CoA in the cytosol. anteisopentadecanoyl-glycerol-3-phosphate O-acyltransferase (EC 2.3.1.15), encoded by BE03_RS01245 or (BE03_RS06790 and BE03_RS17385).
- fa12coa,Anteiso-C17:0 CoA Anteisoheptadecanoyl-CoA + Glycerol 3-phosphate => 1-anteisoheptadecanoyl-sn-glycerol 3-phosphate (14-methyl-hexadecanoyl, anteiso-C17) + CoA in the cytosol. anteisoheptadecanoyl-glycerol-3-phosphate O-acyltransferase (EC 2.3.1.15), encoded by BE03_RS01245 or (BE03_RS06790 and BE03_RS17385).
- 1-anteisoheptadecanoyl-sn-glycerol 3-phosphate (14-methyl-hexadecanoyl, anteiso-C17) + fa12coa,Anteiso-C17:0 CoA Anteisoheptadecanoyl-CoA => CoA + 1,2-dianteisoheptadecanoyl-sn-glycerol 3-phosphate (14-methyl-hexadecanoyl, anteiso-C17) in the cytosol. anteisoheptadecanoyl-1-acylglycerol-3-phosphate O-acyltransferase (EC 2.3.1.51), no gene assigned.
- CTP + H+ + 1,2-dianteisoheptadecanoyl-sn-glycerol 3-phosphate (14-methyl-hexadecanoyl, anteiso-C17) => CDP-1,2-dianteisoheptadecanoylglycerol (14-methyl-hexadecanoyl, anteiso-C17) + Diphosphate in the cytosol. anteisoheptadecanoyl-phosphatidate cytidylyltransferase (EC 2.7.7.41), encoded by BE03_RS21945 or BE03_RS13970.
- CDP-1,2-dianteisoheptadecanoylglycerol (14-methyl-hexadecanoyl, anteiso-C17) + Glycerol 3-phosphate => CMP + H+ + Phosphatidylglycerophosphate (14-methyl-hexadecanoyl, anteiso-C17) in the cytosol. anteisoheptadecanoyl-CDPdiacylglycerolsn-glycerol-3-phosphate 3-phosphatidyltransferase (EC 2.7.8.5), encoded by BE03_RS16915.
- H2O + Phosphatidylglycerophosphate (14-methyl-hexadecanoyl, anteiso-C17) => Phosphatidylglycerol (14-methyl-hexadecanoyl, anteiso-C17) + phosphate in the cytosol. anteisoheptadecanoyl-Phosphatidylglycerophosphate phosphohydrolase (EC 3.1.3.27), encoded by BE03_RS20880 or BE03_RS13400.
- CDP-1,2-dianteisoheptadecanoylglycerol (14-methyl-hexadecanoyl, anteiso-C17) + L-serine => CMP + H+ + Phosphatidylserine (14-methyl-hexadecanoyl, anteiso-C17) in the cytosol. anteisoheptadecanoyl-CDPdiacylglycerol-serine O-phosphatidyltransferase (EC 2.7.8.8), encoded by BE03_RS09265.
- H+ + Phosphatidylserine (14-methyl-hexadecanoyl, anteiso-C17) => CO2 + Phosphatidylethanolamine (14-methyl-hexadecanoyl, anteiso-C17) in the cytosol. anteisoheptadecanoyl-phosphatidylserine decarboxylase (EC 4.1.1.65), encoded by BE03_RS00610.
- Glycerol 3-phosphate + H+ + fa6coa,Iso-C16:0 CoA Isohexadecanoyl-CoA => 1-isohexadecanoyl-sn-glycerol 3-phosphate (14-methyl-pentadecanoyl, iso-C16) + CoA in the cytosol. isohexadecanoyl-glycerol-3-phosphate O-acyltransferase (EC 2.3.1.15), encoded by BE03_RS01245 or (BE03_RS17385 and BE03_RS06790).
- Glycerol 3-phosphate + fa11coa, Iso-C17:0 CoA Isoheptadecanoyl-CoA => 1-isoheptadecanoyl-sn-glycerol 3-phosphate (15-methyl-hexadecanoyl, iso-C17) + CoA in the cytosol. isoheptadecanoyl-glycerol-3-phosphate O-acyltransferase (EC 2.3.1.15), encoded by BE03_RS01245 or (BE03_RS06790 and BE03_RS17385).
- Glycerol 3-phosphate + NAD+ <=> Dihydroxyacetone phosphate + H+ + NADH in the cytosol. Glycerol-3-Phosphate Dehydrogenase (NAD) (EC 1.1.1.94), encoded by BE03_RS03855.
- Dihydroxyacetone phosphate + H2O => glycerone + phosphate in the cytosol. Alkaline Phosphatase (EC 3.1.3.1), encoded by BE03_RS21105.
- Glycerol 3-phosphate + NADP+ => Dihydroxyacetone phosphate + H+ + NADPH in the cytosol. glycerol-3-phosphate dehydrogenase (NADP) (EC 1.1.1.94), encoded by BE03_RS03855.
- Glycerol 3-phosphate + Ubiquinone-8 => Dihydroxyacetone phosphate + Ubiquinol-8 in the cytosol. glycerol-3-phosphate dehydrogenase (ubiquinone-8) (EC 1.1.99.5), encoded by BE03_RS05095 or (BE03_RS11275 and BE03_RS11270).
- Glycerol 3-phosphate + Menaquinone 8 => Dihydroxyacetone phosphate + Menaquinol 8 in the cytosol. glycerol-3-phosphate dehydrogenase (menaquinone-8) (EC 1.1.99.5), encoded by BE03_RS05095 or (BE03_RS11270 and BE03_RS11275).
- 2-Demethylmenaquinone 8 + Glycerol 3-phosphate => 2-Demethylmenaquinol 8 + Dihydroxyacetone phosphate in the cytosol. glycerol-3-phosphate dehydrogenase (demethylmenaquinone-8) (EC 1.1.99.5), encoded by BE03_RS05095 or (BE03_RS11270 and BE03_RS11275).
- FAD + Glycerol 3-phosphate => Dihydroxyacetone phosphate + FADH2 in the cytosol. glycerol 3 phosphate dehydrogenase FAD irreversible, encoded by BE03_RS11270 or BE03_RS05095 or BE03_RS11275.
- CDP-1,2-didodecanoylglycerol + Glycerol 3-phosphate => CMP + H+ + Phosphatidylglycerophosphate (didodecanoyl, n-C12:0) in the cytosol. Phosphatidylglycerol synthase (n-C12:0) (EC 2.7.8.5), encoded by BE03_RS16915.
- H2O + Phosphatidylglycerophosphate (didodecanoyl, n-C12:0) => Phosphatidylglycerol (didodecanoyl, n-C12:0) + phosphate in the cytosol. phosphatidylglycerol phosphate phosphatase (n-C14:0) (EC 3.1.3.27), encoded by BE03_RS20880 or BE03_RS13400.
- CDP-1,2-ditetradecanoylglycerol + Glycerol 3-phosphate => CMP + H+ + Phosphatidylglycerophosphate (ditetradecanoyl, n-C14:0) in the cytosol. Phosphatidylglycerol synthase (n-C14:0) (EC 2.7.8.5), encoded by BE03_RS16915.
- H2O + Phosphatidylglycerophosphate (ditetradecanoyl, n-C14:0) => Phosphatidylglycerol (ditetradecanoyl, n-C14:0) + phosphate in the cytosol. phosphatidylglycerol phosphate phosphatase (n-C14:0) (EC 3.1.3.27), encoded by BE03_RS20880 or BE03_RS13400.
- CDP-1,2-ditetradec-7-enoylglycerol + Glycerol 3-phosphate => CMP + H+ + Phosphatidylglycerophosphate (ditetradec-7-enoyl, n-C14:1) in the cytosol. Phosphatidylglycerol synthase (n-C14:1) (EC 2.7.8.5), encoded by BE03_RS16915.
- H2O + Phosphatidylglycerophosphate (ditetradec-7-enoyl, n-C14:1) => Phosphatidylglycerol (ditetradec-7-enoyl, n-C14:1) + phosphate in the cytosol. phosphatidylglycerol phosphate phosphatase (n-C14:1) (EC 3.1.3.27), encoded by BE03_RS20880 or BE03_RS13400.
- CDP-1,2-dihexadecanoylglycerol + Glycerol 3-phosphate => CMP + H+ + Phosphatidylglycerophosphate (dihexadecanoyl, n-C16:0) in the cytosol. Phosphatidylglycerol synthase (n-C16:0) (EC 2.7.8.5), encoded by BE03_RS16915.
- H2O + Phosphatidylglycerophosphate (dihexadecanoyl, n-C16:0) => Phosphatidylglycerol (dihexadecanoyl, n-C16:0) + phosphate in the cytosol. phosphatidylglycerol phosphate phosphatase (n-C16:0) (EC 3.1.3.27), encoded by BE03_RS20880 or BE03_RS13400.
- CDP-1,2-dihexadec-9-enoylglycerol + Glycerol 3-phosphate => CMP + H+ + Phosphatidylglycerophosphate (dihexadec-9-enoyl, n-C16:1) in the cytosol. Phosphatidylglycerol synthase (n-C16:1) (EC 2.7.8.5), encoded by BE03_RS16915.
- H2O + Phosphatidylglycerophosphate (dihexadec-9-enoyl, n-C16:1) => Phosphatidylglycerol (dihexadec-9-enoyl, n-C16:1) + phosphate in the cytosol. phosphatidylglycerol phosphate phosphatase (n-C16:1) (EC 3.1.3.27), encoded by BE03_RS20880 or BE03_RS13400.
- CDP-1,2-dioctadec-11-enoylglycerol + Glycerol 3-phosphate => CMP + H+ + Phosphatidylglycerophosphate (dioctadec-11-enoyl, n-C18:1) in the cytosol. Phosphatidylglycerol synthase (n-C18:1) (EC 2.7.8.5), encoded by BE03_RS16915.
- H2O + Phosphatidylglycerophosphate (dioctadec-11-enoyl, n-C18:1) => Phosphatidylglycerol (dioctadec-11-enoyl, n-C18:1) + phosphate in the cytosol. phosphatidylglycerol phosphate phosphatase (n-C18:1) (EC 3.1.3.27), encoded by BE03_RS20880 or BE03_RS13400.
- CDP-1,2-dianteisopentadecanoylglycerol (12-methyl-tetradecanoyl, anteiso-C15) + Glycerol 3-phosphate => CMP + H+ + Phosphatidylglycerophosphate (12-methyl-tetradecanoyl, anteiso-C15) in the cytosol. anteisopentadecanoyl-CDPdiacylglycerolsn-glycerol-3-phosphate 3-phosphatidyltransferase (EC 2.7.8.5), encoded by BE03_RS16915.
- H2O + Phosphatidylglycerophosphate (12-methyl-tetradecanoyl, anteiso-C15) => Phosphatidylglycerol (12-methyl-tetradecanoyl, anteiso-C15) + phosphate in the cytosol. anteisopentadecanoyl-Phosphatidylglycerophosphate phosphohydrolase (EC 3.1.3.27), encoded by BE03_RS20880 or BE03_RS13400.
- CDP-1,2-diisotetradecanoylglycerol (12-methyl-tridecanoyl, iso-C14) + Glycerol 3-phosphate => CMP + H+ + Phosphatidylglycerophosphate (12-methyltridecanoyl, iso-C14) in the cytosol. isotetradecanoyl-CDPdiacylglycerolsn-glycerol-3-phosphate 3-phosphatidyltransferase (EC 2.7.8.5), encoded by BE03_RS16915.
- H2O + Phosphatidylglycerophosphate (12-methyltridecanoyl, iso-C14) => Phosphatidylglycerol (12-methyltridecanoyl, iso-C14) + phosphate in the cytosol. isotetradecanoyl-Phosphatidylglycerophosphate phosphohydrolase (EC 3.1.3.27), encoded by BE03_RS20880 or BE03_RS13400.
- CDP-1,2-diisopentadecanoylglycerol (13-methyl-tetradecanoyl, iso-C15) + Glycerol 3-phosphate => CMP + H+ + Phosphatidylglycerophosphate (13-methyltetradecanoyl, iso-C15) in the cytosol. isopentadecanoyl-CDPdiacylglycerolsn-glycerol-3-phosphate 3-phosphatidyltransferase (EC 2.7.8.5), encoded by BE03_RS16915.
- H2O + Phosphatidylglycerophosphate (13-methyltetradecanoyl, iso-C15) => Phosphatidylglycerol (13-methyltetradecanoyl, iso-C15) + phosphate in the cytosol. isopentadecanoyl-Phosphatidylglycerophosphate phosphohydrolase (EC 3.1.3.27), encoded by BE03_RS20880 or BE03_RS13400.
- CDP-1,2-diisohexadecanoylglycerol (14-methyl-pentadecanoyl, iso-C16) + Glycerol 3-phosphate => CMP + H+ + Phosphatidylglycerophosphate (14-methylpentadecanoyl, iso-C16) in the cytosol. isohexadecanoyl-CDPdiacylglycerolsn-glycerol-3-phosphate 3-phosphatidyltransferase (EC 2.7.8.5), encoded by BE03_RS16915.

Subsystem: Glycerophospholipid metabolism